One subsystem of SRR9275144.asm1 (Gibbons-Lab/2021_microbiome_course_data), a genome-scale metabolic model of an organism or community that the file does not name: 5 reactions and 4 genes.
The model file names no subsystems; reactions are grouped by the subsystem or pathway that their identifiers have in BiGG, VMH, KEGG or MetaCyc, so a group may be only a fragment of its pathway.

1. Dihydrodipicolinate reductase (NADH) reversible, EC 1.3.1.26
   2,3-Dihydrodipicolinate + H+ + NADH => NAD+ + 2,3,4,5-Tetrahydrodipicolinate  (cytosol)
   Genes: k141_26_75

2. L-2,3,4,5-tetrahydrodipicolinate N2-acetyltransferase, EC 2.3.1.-, 2.3.1.89
   Acetyl-CoA + H2O + 2,3,4,5-Tetrahydrodipicolinate <=> CoA + N-Acetyl-L-2-amino-6-oxopimelate  (cytosol)
   Genes: k141_88_55

3. E N-acetyl-L,L-diaminopimelate aminotransferase, EC 2.6.1.-
   L-Glutamate + N-Acetyl-L-2-amino-6-oxopimelate <=> 2-Oxoglutarate + N6-Acetyl-LL-2,6-diaminoheptanedioate  (cytosol)
   Genes: k141_118_32

4. AACT
   Acetyl-CoA + 2-Oxoglutarate + H2O + 2 H+ <=> CoA + 2 Hydroxybutane 1 2 4 tricarboxylate C7H7O7  (cytosol)
   Genes: k141_111_6

5. HICITD
   Homoisocitrate C7H7O7 + NAD+ <=> 2 Oxoadipate + CO2 + 3 H+ + NADH  (cytosol)
   Genes: k141_111_6

Genes: k141_111_6, k141_118_32, k141_26_75, k141_88_55

Subsystem: Lysine biosynthesis